Cardiolipin Biosynthesis CL(14:0/i-17:0/18:0/a-21:0) (SMP0278199)

Organism: Mus musculus
Category: Metabolite Pathway / Metabolic

Summary
Cardiolipin (CL) is an important component of the inner mitochondrial membrane where it constitutes about 20% of the total lipid composition. It is essential for the optimal function of numerous enzymes that are involved in mitochondrial energy metabolism (Wikipedia). Cardiolipin biosynthesis occurs mainly in the mitochondria, but there also exists an alternative synthesis route for CDP-diacylglycerol that takes place in the endoplasmic reticulum. This second route may supplement this pathway. All membrane-localized enzymes are coloured dark green in the image. First, dihydroxyacetone phosphate (or glycerone phosphate) from glycolysis is used by the cytosolic enzyme glycerol-3-phosphate dehydrogenase [NAD(+)] to synthesize sn-glycerol 3-phosphate. Second, the mitochondrial outer membrane enzyme glycerol-3-phosphate acyltransferase esterifies an acyl-group to the sn-1 position of sn-glycerol 3-phosphate to form 1-acyl-sn-glycerol 3-phosphate (lysophosphatidic acid or LPA). Third, the enzyme 1-acyl-sn-glycerol-3-phosphate acyltransferase converts LPA into phosphatidic acid (PA or 1,2-diacyl-sn-glycerol 3-phosphate) by esterifying an acyl-group to the sn-2 position of the glycerol backbone. PA is then transferred to the inner mitochondrial membrane to continue cardiolipin synthesis. Fourth, magnesium-dependent phosphatidate cytidylyltransferase catalyzes the conversion of PA into CDP-diacylglycerol. Fifth, CDP-diacylglycerol--glycerol-3-phosphate 3-phosphatidyltransferase synthesizes phosphatidylglycerophosphate (PGP). Sixth, phosphatidylglycerophosphatase and protein-tyrosine phosphatase dephosphorylates PGP to form phosphatidylglycerol (PG). Last, cardiolipin synthase catalyzes the synthesis of cardiolipin by transferring a phosphatidyl group from a second CDP-diacylglycerol to PG. It requires a divalent metal cation cofactor.

References
PMID 3027100, PMID 3755721, PMID 3015943, PMID 1721057, PMID 16682971, PMID 16141072